# Cardiolipin Biosynthesis CL(22:5(7Z,10Z,13Z,16Z,19Z)/18:1(11Z)/22:5(7Z,10Z,13Z,16Z,19Z)/22:5(4Z,7Z,10Z,13Z,16Z)) (SMP0030083, PW030961)

Organism: Homo sapiens
Category: Metabolic

## Summary
Cardiolipin (CL) is an important component of the inner mitochondrial membrane where it constitutes about 20% of the total lipid composition. It is essential for the optimal function of numerous enzymes that are involved in mitochondrial energy metabolism. (Wikipedia) Cardiolipin biosynthesis occurs mainly in the mitochondria, but there also exists an alternative synthesis route for CDP-diacylglycerol that takes place in the endoplasmic reticulum. This second route may supplement this pathway. All membrane-localized enzymes are coloured dark green in the image. First, dihydroxyacetone phosphate (or glycerone phosphate) from glycolysis is used by the cytosolic enzyme glycerol-3-phosphate dehydrogenase [NAD(+)] to synthesize sn-glycerol 3-phosphate. Second, the mitochondrial outer membrane enzyme glycerol-3-phosphate acyltransferase esterifies an acyl-group to the sn-1 position of sn-glycerol 3-phosphate to form 1-acyl-sn-glycerol 3-phosphate (lysophosphatidic acid or LPA). Third, the enzyme 1-acyl-sn-glycerol-3-phosphate acyltransferase converts LPA into phosphatidic acid (PA or 1,2-diacyl-sn-glycerol 3-phosphate) by esterifying an acyl-group to the sn-2 position of the glycerol backbone. PA is then transferred to the inner mitochondrial membrane to continue cardiolipin synthesis. Fourth, magnesium-dependent phosphatidate cytidylyltransferase catalyzes the conversion of PA into CDP-diacylglycerol. Fifth, CDP-diacylglycerol--glycerol-3-phosphate 3-phosphatidyltransferase synthesizes phosphatidylglycerophosphate (PGP). Sixth, phosphatidylglycerophosphatase and protein-tyrosine phosphatase dephosphorylates PGP to form phosphatidylglycerol (PG). Last, cardiolipin synthase catalyzes the synthesis of cardiolipin by transferring a phosphatidyl group from a second CDP-diacylglycerol to PG. It requires a divalent metal cation cofactor.

## Proteins
Phosphatidate cytidylyltransferase 2 (CDS2, O95674); Cardiolipin synthase (CRLS1, Q9UJA2); CDP-diacylglycerol--glycerol-3-phosphate 3-phosphatidyltransferase, mitochondrial (PGS1, Q32NB8); Glycerol-3-phosphate acyltransferase 1, mitochondrial (GPAM, Q9HCL2); Glycerol-3-phosphate dehydrogenase [NAD(+)], cytoplasmic (GPD1, P21695); Phosphatidylglycerophosphatase and protein-tyrosine phosphatase 1 (PTPMT1, Q8WUK0); 1-acyl-sn-glycerol-3-phosphate acyltransferase epsilon (AGPAT5, Q9NUQ2)

## Metabolites
CDP-DG(22:5(7Z,10Z,13Z,16Z,19Z)/18:1(11Z)); CDP-DG(22:5(7Z,10Z,13Z,16Z,19Z)/22:5(4Z,7Z,10Z,13Z,16Z)); CL(22:5(7Z,10Z,13Z,16Z,19Z)/18:1(11Z)/22:5(7Z,10Z,13Z,16Z,19Z)/22:5(4Z,7Z,10Z,13Z,16Z)); Clupanodonoyl-CoA; Coenzyme A; Cytidine monophosphate; Cytidine triphosphate; Dihydroxyacetone phosphate; Glycerol 3-phosphate; Hydrogen Ion; LPA(22:5(7Z,10Z,13Z,16Z,19Z)/0:0); NAD; NADH; PA(22:5(7Z,10Z,13Z,16Z,19Z)/18:1(11Z)); PG(22:5(7Z,10Z,13Z,16Z,19Z)/18:1(11Z)); PGP(22:5(7Z,10Z,13Z,16Z,19Z)/18:1(11Z)); Phosphate; Pyrophosphate; Water; cis-Vaccenoyl-CoA

## Steps
1. NADH + Dihydroxyacetone phosphate + Hydrogen Ion => NAD + Glycerol 3-phosphate; catalysed by Glycerol-3-phosphate dehydrogenase [NAD(+)], cytoplasmic (GPD1)
2. Clupanodonoyl-CoA + Glycerol 3-phosphate => Coenzyme A + LPA(22:5(7Z,10Z,13Z,16Z,19Z)/0:0); catalysed by Glycerol-3-phosphate acyltransferase 1, mitochondrial (GPAM)
3. LPA(22:5(7Z,10Z,13Z,16Z,19Z)/0:0) + cis-Vaccenoyl-CoA => Coenzyme A + PA(22:5(7Z,10Z,13Z,16Z,19Z)/18:1(11Z)); catalysed by 1-acyl-sn-glycerol-3-phosphate acyltransferase epsilon (AGPAT5)
4. Cytidine triphosphate + PA(22:5(7Z,10Z,13Z,16Z,19Z)/18:1(11Z)) => CDP-DG(22:5(7Z,10Z,13Z,16Z,19Z)/18:1(11Z)) + Pyrophosphate; catalysed by Phosphatidate cytidylyltransferase 2 (CDS2); EC 2.7.7.41
5. CDP-DG(22:5(7Z,10Z,13Z,16Z,19Z)/18:1(11Z)) + Glycerol 3-phosphate => Cytidine monophosphate + PGP(22:5(7Z,10Z,13Z,16Z,19Z)/18:1(11Z)); catalysed by CDP-diacylglycerol--glycerol-3-phosphate 3-phosphatidyltransferase, mitochondrial (PGS1); EC 2.7.8.5
6. PGP(22:5(7Z,10Z,13Z,16Z,19Z)/18:1(11Z)) + Water => PG(22:5(7Z,10Z,13Z,16Z,19Z)/18:1(11Z)) + Phosphate; catalysed by Phosphatidylglycerophosphatase and protein-tyrosine phosphatase 1 (PTPMT1)
7. PG(22:5(7Z,10Z,13Z,16Z,19Z)/18:1(11Z)) + CDP-DG(22:5(7Z,10Z,13Z,16Z,19Z)/22:5(4Z,7Z,10Z,13Z,16Z)) => Cytidine monophosphate + CL(22:5(7Z,10Z,13Z,16Z,19Z)/18:1(11Z)/22:5(7Z,10Z,13Z,16Z,19Z)/22:5(4Z,7Z,10Z,13Z,16Z)); catalysed by Cardiolipin synthase (CRLS1)

## Linked pathways
Glycolysis via Dihydroxyacetone phosphate

## References
PMID 16678169, PMID 21173190, PMID 22409430, PMID 18238778, PMID 16460752, PMID 24549054, PMID 7772607, PMID 14702039, PMID 17974005